One subsystem of Path2Models BMID000000141342, a genome-scale metabolic model of Caulobacter crescentus (strain ATCC 19089 / CB15): 41 reactions and 54 genes.
The model assigns no subsystems; reactions are grouped by the KEGG pathway of their KEGG reaction, so a group may be only a fragment of its pathway. Arrows are two-way because the pipeline did not curate directions.

- D-fructofuranose 1,6-bisphosphate(4-) <-> D-glyceraldehyde 3-phosphate + glycerone phosphate in the intracellular. D-fructose-1,6-bisphosphate D-glyceraldehyde-3-phosphate-lyase (glycerone-phosphate-forming) (EC 4.1.2.13), encoded by CC_3250 or MetaCyc_CC3250_MONOMER.
- H(+) + NADH(2-) + 3-phosphonato-D-glyceroyl phosphate(4-) <-> D-glyceraldehyde 3-phosphate + NAD(+) + phosphate in the intracellular. D-glyceraldehyde-3-phosphate:NAD+ oxidoreductase (phosphorylating) (EC 1.2.1.12, 1.2.1.13, 1.2.1.59), encoded by CC_3248 or MetaCyc_CC3248_MONOMER.
- glycerone phosphate <-> D-glyceraldehyde 3-phosphate in the intracellular. D-glyceraldehyde-3-phosphate aldose-ketose-isomerase (EC 5.3.1.1), encoded by CC_1893 or MetaCyc_CC1893_MONOMER.
- H(+) + 3-phosphonato-D-glyceroyl phosphate(4-) + NADPH <-> NADP(+) + D-glyceraldehyde 3-phosphate + phosphate in the intracellular. D-glyceraldehyde-3-phosphate:NADP+ oxidoreductase (phosphorylating) (EC 1.2.1.13, 1.2.1.59), encoded by CC_3248.
- H2O + NADP(+) + D-glyceraldehyde 3-phosphate <-> 2 H(+) + 3-phospho-D-glycerate + NADPH in the intracellular. D-glyceraldehyde 3-phosphate:NADP+ oxidoreductase (EC 1.2.1.9), no gene assigned.
- 3-phospho-D-glycerate <-> 2-phospho-D-glycerate in the intracellular. 2-Phospho-D-glycerate 2,3-phosphomutase (EC 5.4.2.1, 5.4.2.4), encoded by CC_1351 or CC_2261 or MetaCyc_CC1351_MONOMER or MetaCyc_CC2261_MONOMER.
- H2O + phosphoenolpyruvate <-> 2-phospho-D-glycerate in the intracellular. 2-phospho-D-glycerate hydro-lyase (phosphoenolpyruvate-forming) (EC 4.2.1.11), encoded by CC_1724 or MetaCyc_CC1724_MONOMER.
- 3-phosphonato-D-glyceroyl phosphate(4-) + ADP <-> 3-phospho-D-glycerate + ATP in the intracellular. ATP:3-phospho-D-glycerate 1-phosphotransferase (EC 2.7.2.3), encoded by CC_3249 or MetaCyc_CC3249_MONOMER.
- H2O + NADP(+) + acetaldehyde <-> 2 H(+) + acetate + NADPH in the intracellular. Acetaldehyde:NADP+ oxidoreductase (EC 1.2.1.3, 1.2.1.4, 1.2.1.5), encoded by CC_0419 or CC_0822 or CC_1216 or CC_3580.
- H2O + acetaldehyde + NAD(+) <-> 2 H(+) + NADH(2-) + acetate in the intracellular. Acetaldehyde:NAD+ oxidoreductase (EC 1.17.1.4, 1.2.1.18, 1.2.1.19, 1.2.1.21, 1.2.1.22, 1.2.1.24, 1.2.1.28, 1.2.1.3, 1.2.1.31, 1.2.1.32, 1.2.1.36, 1.2.1.39, 1.2.1.41, 1.2.1.46, 1.2.1.47, 1.2.1.48, 1.2.1.5, 1.2.1.69, 1.2.1.8, 1.5.1.12), encoded by CC_0419 or CC_0822 or CC_1216 or CC_3580.
- diphosphate(3-) + AMP + acetyl-CoA(4-) <-> CoA + acetate + ATP in the intracellular. Acetate:CoA ligase (AMP-forming) (EC 6.2.1.1), encoded by CC_3581 or MetaCyc_CC3581_MONOMER.
- CoA + acetate + ATP <-> acetyl-CoA(4-) + ADP + phosphate in the intracellular. Acetate:CoA ligase (ADP-forming) (EC 6.2.1.13), encoded by CC_3581.
- dihydrolipoylprotein + acetyl-CoA(4-) <-> CoA + [Dihydrolipoyllysine-residue acetyltransferase] S-acetyldihydrolipoyllysine in the intracellular. acetyl-CoA:enzyme N6-(dihydrolipoyl)lysine S-acetyltransferase (EC 2.3.1.12), encoded by CC_1729 or CC_0342 or CC_1205 or CC_1726 or CC_1727 or CC_1731.
- H(+) + [Dihydrolipoyllysine-residue acetyltransferase] S-acetyldihydrolipoyllysine + Thiamine diphosphate <-> 2-Hydroxyethyl-ThPP + Enzyme N6-(lipoyl)lysine in the intracellular. R03270 (EC 1.2.4.1), encoded by CC_1205 or CC_1726 or CC_1727 or CC_0342 or CC_1729 or CC_1731.
- H(+) + H(+) + pyruvate + Thiamine diphosphate <-> CO(2) + 2-Hydroxyethyl-ThPP in the intracellular. pyruvate:thiamin diphosphate acetaldehydetransferase (decarboxylating) (EC 1.2.4.1, 2.2.1.6, 4.1.1.1), encoded by CC_1205 or CC_1726 or CC_1727 or CC_0393 or CC_2100 or CC_2101 or CC_0342 or CC_1729 or CC_1731.
- H(+) + CO(2) + reduced ferredoxin + acetyl-CoA(4-) <-> CoA + oxidized ferredoxin + pyruvate in the intracellular. pyruvate:ferredoxin 2-oxidoreductase (CoA-acetylating) (EC 1.2.7.-, 1.2.7.1), encoded by CC_0342 or CC_1205 or CC_1726 or CC_1727 or CC_1729 or CC_1731.
- pyruvate + ATP <-> H(+) + ADP + phosphoenolpyruvate in the intracellular. ATP:pyruvate 2-O-phosphotransferase (EC 2.7.1.40), encoded by CC_2051 or CC_1699 or MetaCyc_CC2051_MONOMER.
- CO(2) + ADP + phosphoenolpyruvate <-> ATP + oxaloacetate in the intracellular. ATP:oxaloacetate carboxy-lyase (transphosphorylating;phosphoenolpyruvate-forming) (EC 4.1.1.49), encoded by CC_1493.
- H(+) + oxaloacetate + GTP <-> CO(2) + GDP(2-) + phosphoenolpyruvate in the intracellular. GTP:oxaloacetate carboxy-lyase (adding GTP;phosphoenolpyruvate-forming) (EC 4.1.1.32), encoded by CC_1493.
- H(+) + CO(2) + phosphoenolpyruvate + IDP <-> ITP(3-) + oxaloacetate in the intracellular. ITP:oxaloacetate carboxy-lyase (adding ITP; phosphoenolpyruvate-forming) (EC 4.1.1.32, 4.1.1.49), encoded by CC_1493.
- H(+) + NADH(2-) + pyruvate <-> (S)-lactate + NAD(+) in the intracellular. (S)-Lactate:NAD+ oxidoreductase (EC 1.1.1.27), encoded by CC_1151 or MetaCyc_CC3655_MONOMER.
- H(+) + NADH(2-) + acetaldehyde <-> ethanol + NAD(+) in the intracellular. ethanol:NAD+ oxidoreductase (EC 1.1.1.1, 1.1.1.6, 1.1.1.71, 1.1.1.78), encoded by CC_2516 or CC_3029.
- H(+) + NADPH + acetaldehyde <-> ethanol + NADP(+) in the intracellular. Ethanol:NADP+ oxidoreductase (EC 1.1.1.1, 1.1.1.184, 1.1.1.191, 1.1.1.2, 1.1.1.21, 1.1.1.215, 1.1.1.263, 1.1.1.265, 1.1.1.283, 1.1.1.71, 1.1.1.72, 1.1.1.79, 1.1.1.91), encoded by CC_2516 or CC_3029.
- 2 H(+) + 2 ferrocytochrome c + acetaldehyde <-> 2 ferricytochrome c + ethanol in the intracellular. ethanol:cytochrome c oxidoreductase (EC 1.1.2.8), encoded by CC_2516 or CC_3029.
- 2 H(+) + 2 a reduced cytochrome cL + acetaldehyde <-> ethanol + 2 Cytochrome cL in the intracellular. ethanol:cytochrome c oxidoreductase (EC 1.1.2.7), encoded by CC_2516 or CC_3029.
- H(+) + NADH(2-) + Enzyme N6-(lipoyl)lysine <-> dihydrolipoylprotein + NAD(+) in the intracellular. enzyme N6-(dihydrolipoyl)lysine:NAD+ oxidoreductase (EC 1.8.1.4), encoded by CC_0342 or CC_1731 or CC_0339 or CC_0340 or CC_1205 or CC_1726 or CC_1727 or CC_1729.
- H2O + D-fructofuranose 1,6-bisphosphate(4-) <-> beta-D-fructofuranose 6-phosphate(2-) + phosphate in the intracellular. D-Fructose-1,6-bisphosphate 1-phosphohydrolase (EC 3.1.3.11), encoded by CC_1384 or CC_1385 or MetaCyc_CC1385_MONOMER.
- beta-D-fructofuranose 6-phosphate(2-) <-> alpha-D-glucose 6-phosphate(2-) in the intracellular. alpha-D-Glucose 6-phosphate ketol-isomerase (EC 5.3.1.9), encoded by CC_0222.
- alpha-D-glucose 6-phosphate(2-) <-> alpha-D-glucose 1-phosphate(2-) in the intracellular. alpha-D-Glucose 1-phosphate 1,6-phosphomutase (EC 5.4.2.10, 5.4.2.2, 5.4.2.5, 5.4.2.6, 5.4.2.8), encoded by CC_0085 or CC_2264 or MetaCyc_CC2264_MONOMER or MetaCyc_CC0117_MONOMER or MetaCyc_CC0085_MONOMER.
- alpha-D-glucose 6-phosphate(2-) <-> beta-D-glucose 6-phosphate(2-) in the intracellular. alpha-D-Glucose 6-phosphate ketol-isomerase (EC 5.1.3.15, 5.3.1.9), encoded by CC_0222.
- beta-D-fructofuranose 6-phosphate(2-) <-> beta-D-glucose 6-phosphate(2-) in the intracellular. D-glucose-6-phosphate aldose-ketose-isomerase (EC 5.3.1.9), encoded by CC_0222 or MetaCyc_CC0222_MONOMER.
- H(+) + beta-D-glucose 6-phosphate(2-) + ADP <-> beta-D-glucose + ATP in the intracellular. ATP:beta-D-glucose 6-phosphotransferase (EC 2.7.1.1, 2.7.1.2), encoded by CC_2054 or CC_3167 or MetaCyc_CC2054_MONOMER.
- beta-D-glucose <-> alpha-D-glucose in the intracellular. D-glucose 1-epimerase (EC 5.1.3.3), encoded by CC_1418 or MetaCyc_CC1418_MONOMER.
- H(+) + alpha-D-glucose 6-phosphate(2-) + ADP <-> ATP + alpha-D-glucose in the intracellular. ATP:alpha-D-glucose 6-phosphotransferase (EC 2.7.1.1, 2.7.1.2), encoded by CC_2054 or CC_3167.
- H2O + alpha-D-glucose 6-phosphate(2-) <-> phosphate + alpha-D-glucose in the intracellular. alpha-D-Glucose 6-phosphate phosphohydrolase (EC 3.1.3.9), encoded by CC_2054 or CC_3167.
- an oligophosphate + alpha-D-glucose <-> an oligophosphate + alpha-D-glucose 6-phosphate(2-) in the intracellular. Polyphosphate:D-glucose 6-phosphotransferase (EC 2.7.1.63), encoded by CC_2054 or CC_3167.
- beta-D-glucose + an oligophosphate <-> an oligophosphate + beta-D-glucose 6-phosphate(2-) in the intracellular. Polyphosphate:D-glucose 6-phosphotransferase (EC 2.7.1.63), encoded by CC_2054 or CC_3167.
- H(+) + AMP + beta-D-glucose 6-phosphate(2-) <-> beta-D-glucose + ADP in the intracellular. ADP:D-glucose 6-phosphotransferase (EC 2.7.1.147), encoded by CC_2054 or CC_3167.
- H(+) + AMP + alpha-D-glucose 6-phosphate(2-) <-> ADP + alpha-D-glucose in the intracellular. ADP:D-glucose 6-phosphotransferase (EC 2.7.1.147), encoded by CC_2054 or CC_3167.
- H(+) + D-fructofuranose 1,6-bisphosphate(4-) + ADP <-> ATP + beta-D-fructofuranose 6-phosphate(2-) in the intracellular. ATP:D-fructose-6-phosphate 1-phosphotransferase (EC 2.7.1.11), encoded by CC_1384 or CC_1385.
- H(+) + AMP + D-fructofuranose 1,6-bisphosphate(4-) <-> ADP + beta-D-fructofuranose 6-phosphate(2-) in the intracellular. ADP:D-fructose-6-phosphate 1-phosphotransferase (EC 2.7.1.146), encoded by CC_1384 or CC_1385.

Genes: CC_3250, MetaCyc_CC3250_MONOMER, CC_0419, CC_0822, CC_1216, CC_3580, CC_2516, CC_3029, CC_1205, CC_1726, CC_1727, CC_0393, CC_2100, CC_2101, CC_0342, CC_1729, CC_1731, CC_2051, CC_1699, MetaCyc_CC2051_MONOMER, CC_1724, MetaCyc_CC1724_MONOMER, CC_1351, CC_2261, MetaCyc_CC1351_MONOMER, MetaCyc_CC2261_MONOMER, CC_3248, MetaCyc_CC3248_MONOMER, CC_1893, MetaCyc_CC1893_MONOMER, CC_1384, CC_1385, MetaCyc_CC1385_MONOMER, CC_0222, CC_0085, CC_2264, MetaCyc_CC2264_MONOMER, MetaCyc_CC0117_MONOMER, MetaCyc_CC0085_MONOMER, MetaCyc_CC0222_MONOMER, CC_2054, CC_3167, MetaCyc_CC2054_MONOMER, CC_1418, MetaCyc_CC1418_MONOMER, CC_0339, CC_0340, CC_3249, MetaCyc_CC3249_MONOMER, CC_3581, MetaCyc_CC3581_MONOMER, CC_1151, MetaCyc_CC3655_MONOMER, CC_1493

Subsystem: Glycolysis / Gluconeogenesis